A KEGG organism pathway
Organism: Silene latifolia (white campion) (Eukaryotes > Plants > Eudicots > Pink family)
Derived from the reference map by orthology, which does not show that the pathway is active here.
Only part of this genome's gene assignments is listed here.

Reaction sequence 1 (genes listed for only part of it)
(1) Pyruvate => (S)-2-Acetolactate. (S)-2-Acetolactate + CO2 <=> 2 Pyruvate (R00226, EC 2.2.1.6). Catalysed by acetolactate synthase I/III small subunit: 141657753.
(2) (S)-2-Acetolactate <=> 3-Hydroxy-3-methyl-2-oxobutanoic acid (R05071, EC 1.1.1.86). Catalysed by ketol-acid reductoisomerase: 141599840.
(3) 3-Hydroxy-3-methyl-2-oxobutanoic acid => (R)-2,3-Dihydroxy-3-methylbutanoate. (R)-2,3-Dihydroxy-3-methylbutanoate + NADP+ <=> 3-Hydroxy-3-methyl-2-oxobutanoic acid + NADPH + H+ (R04440, EC 1.1.1.86). Catalysed by ketol-acid reductoisomerase: 141599840.
Alternative to steps 2-3: (S)-2-Acetolactate => (R)-2,3-Dihydroxy-3-methylbutanoate. (R)-2,3-Dihydroxy-3-methylbutanoate + NADP+ <=> (S)-2-Acetolactate + NADPH + H+ (R04439, EC 1.1.1.86). Catalysed by ketol-acid reductoisomerase: 141599840.
(4) (R)-2,3-Dihydroxy-3-methylbutanoate => 3-Methyl-2-oxobutanoic acid. Reaction R04441.
(5) 3-Methyl-2-oxobutanoic acid <=> L-Valine. Reaction R01214.
(6) New starting compound: 2-Oxobutanoate => (S)-2-Aceto-2-hydroxybutanoate. Pyruvate + 2-Oxobutanoate <=> (S)-2-Aceto-2-hydroxybutanoate + CO2 (R08648, EC 2.2.1.6). Catalysed by acetolactate synthase I/III small subunit: 141657753.
(7) (S)-2-Aceto-2-hydroxybutanoate <=> (R)-3-Hydroxy-3-methyl-2-oxopentanoate (R05069, EC 1.1.1.86). Catalysed by ketol-acid reductoisomerase: 141599840.
(8) (R)-3-Hydroxy-3-methyl-2-oxopentanoate => (R)-2,3-Dihydroxy-3-methylpentanoate. (R)-2,3-Dihydroxy-3-methylpentanoate + NADP+ <=> (R)-3-Hydroxy-3-methyl-2-oxopentanoate + NADPH + H+ (R05068, EC 1.1.1.86). Catalysed by ketol-acid reductoisomerase: 141599840.
(9) (R)-2,3-Dihydroxy-3-methylpentanoate => (S)-3-Methyl-2-oxopentanoic acid. Reaction R05070.
(10) (S)-3-Methyl-2-oxopentanoic acid <=> L-Isoleucine. Reaction R02199.

Reaction sequence 2 (genes listed for only part of it)
(1) L-Glutamate => N-Acetyl-L-glutamate. Acetyl-CoA + L-Glutamate <=> CoA + N-Acetyl-L-glutamate (R00259, EC 2.3.1.1). Catalysed by amino-acid N-acetyltransferase: 141639304.
(2) N-Acetyl-L-glutamate => N-Acetyl-L-glutamate 5-phosphate. Reaction R02649.
(3) N-Acetyl-L-glutamate 5-phosphate => N-Acetyl-L-glutamate 5-semialdehyde. N-Acetyl-L-glutamate 5-semialdehyde + Orthophosphate + NADP+ <=> N-Acetyl-L-glutamate 5-phosphate + NADPH + H+ (R03443, EC 1.2.1.38). Catalysed by N-acetyl-gamma-glutamyl-phosphate reductase: 141642257.
(4) N-Acetyl-L-glutamate 5-semialdehyde => N-Acetylornithine. N-Acetylornithine + 2-Oxoglutarate <=> N-Acetyl-L-glutamate 5-semialdehyde + L-Glutamate (R02283, EC 2.6.1.11). Catalysed by acetylornithine aminotransferase: 141611458.
(5) N-Acetylornithine => L-Ornithine. Reaction R00669 or R02282.

Reaction sequence 3 (genes listed for only part of it)
(1) Oxaloacetate + Acetyl-CoA => Citrate. Reaction R00351.
(2) Citrate => Isocitrate. Citrate <=> cis-Aconitate + H2O (R01325, EC 4.2.1.3). Catalysed by aconitate hydratase: 141646850. Then: Isocitrate <=> cis-Aconitate + H2O (R01900, EC 4.2.1.3). Catalysed by aconitate hydratase: 141646850. Alternatively: Citrate <=> Isocitrate (R01324, EC 4.2.1.3). Catalysed by aconitate hydratase: 141646850.
(3) Isocitrate => 2-Oxoglutarate. Reaction R01899 then R00268 or R00267 or R00709.

Further reactions
4-Phospho-L-aspartate => L-Aspartate 4-semialdehyde. L-Aspartate 4-semialdehyde + Orthophosphate + NADP+ <=> 4-Phospho-L-aspartate + NADPH + H+ (R02291, EC 1.2.1.11). Catalysed by aspartate-semialdehyde dehydrogenase: 141637968.
Links 2-Oxoglutarate + L-Phenylalanine and L-Glutamate + Phenylpyruvate. L-Phenylalanine + 2-Oxoglutarate <=> Phenylpyruvate + L-Glutamate (R00694, EC 2.6.1.1). Catalysed by aspartate aminotransferase, chloroplastic: 141612241; aspartate aminotransferase, cytoplasmic: 141653581; aspartate aminotransferase, mitochondrial: 141616788.
Links 2-Oxoglutarate + L-Tyrosine and L-Glutamate + 3-(4-Hydroxyphenyl)pyruvate. L-Tyrosine + 2-Oxoglutarate <=> 3-(4-Hydroxyphenyl)pyruvate + L-Glutamate (R00734, EC 2.6.1.1). Catalysed by aspartate aminotransferase, chloroplastic: 141612241; aspartate aminotransferase, cytoplasmic: 141653581; aspartate aminotransferase, mitochondrial: 141616788.
2-Oxoglutarate => Succinyl-CoA. 2-Oxoglutarate + CoA + NAD+ <=> Succinyl-CoA + CO2 + NADH + H+ (R08549, EC 1.2.1.105). Catalysed by dihydrolipoyl dehydrogenase: 141606882, 141642439; 2-oxoglutarate dehydrogenase E2 component (dihydrolipoamide succinyltransferase): 141642546.
2-Oxoadipate => Glutaryl-CoA. 2-Oxoadipate + CoA + NAD+ <=> Glutaryl-CoA + CO2 + NADH + H+ (R01933, EC 1.2.1.-). Catalysed by dihydrolipoyl dehydrogenase: 141606882, 141642439; 2-oxoglutarate dehydrogenase E2 component (dihydrolipoamide succinyltransferase): 141642546.
Pyruvate => Acetyl-CoA. Pyruvate + CoA + NAD+ <=> Acetyl-CoA + CO2 + NADH + H+ (R00209, EC 1.2.1.104). Catalysed by dihydrolipoyl dehydrogenase: 141606882, 141642439.
3-Methyl-2-oxobutanoic acid => 2-Methylpropanoyl-CoA. 3-Methyl-2-oxobutanoic acid + CoA + NAD+ <=> 2-Methylpropanoyl-CoA + CO2 + NADH + H+ (R01210, EC 1.2.1.25). Catalysed by 2-oxoisovalerate dehydrogenase E1 component subunit alpha: 141586380; 2-oxoisovalerate dehydrogenase E1 component subunit beta: 141619535; dihydrolipoyl dehydrogenase: 141606882, 141642439; 2-oxoisovalerate dehydrogenase E2 component (dihydrolipoyl transacylase): 141642343.
(S)-3-Methyl-2-oxopentanoic acid => (S)-2-Methylbutanoyl-CoA. (S)-3-Methyl-2-oxopentanoic acid + CoA + NAD+ <=> (S)-2-Methylbutanoyl-CoA + CO2 + NADH + H+ (R03171, EC 1.2.1.25). Catalysed by 2-oxoisovalerate dehydrogenase E1 component subunit alpha: 141586380; 2-oxoisovalerate dehydrogenase E1 component subunit beta: 141619535; dihydrolipoyl dehydrogenase: 141606882, 141642439; 2-oxoisovalerate dehydrogenase E2 component (dihydrolipoyl transacylase): 141642343.
Oxaloacetate <=> L-Aspartate. L-Aspartate + 2-Oxoglutarate <=> Oxaloacetate + L-Glutamate (R00355, EC 2.6.1.1). Catalysed by aspartate aminotransferase, chloroplastic: 141612241; aspartate aminotransferase, cytoplasmic: 141653581; aspartate aminotransferase, mitochondrial: 141616788.
4-Methyl-2-oxopentanoate => 3-Methylbutanoyl-CoA. 4-Methyl-2-oxopentanoate + CoA + NAD+ <=> 3-Methylbutanoyl-CoA + CO2 + NADH + H+ (R01651, EC 1.2.1.25). Catalysed by 2-oxoisovalerate dehydrogenase E1 component subunit alpha: 141586380; 2-oxoisovalerate dehydrogenase E1 component subunit beta: 141619535; dihydrolipoyl dehydrogenase: 141606882, 141642439; 2-oxoisovalerate dehydrogenase E2 component (dihydrolipoyl transacylase): 141642343.
Indolylmethylthiohydroximate => Indolylmethyl-desulfoglucosinolate. Indolylmethylthiohydroximate + UDP-glucose <=> Indolylmethyl-desulfoglucosinolate + UDP (R08164, EC 2.4.1.195). Catalysed by N-hydroxythioamide S-beta-glucosyltransferase: 141598651.
4-Methylthiobutylthiohydroximate => 3-Methylthiopropyl-desulfoglucosinolate. 4-Methylthiobutylthiohydroximate + UDP-glucose <=> 3-Methylthiopropyl-desulfoglucosinolate + UDP (R08668, EC 2.4.1.195). Catalysed by N-hydroxythioamide S-beta-glucosyltransferase: 141598651.
Phenylacetothiohydroximate => Benzyl-desulfoglucosinolate. UDP-glucose + Phenylacetothiohydroximate <=> UDP + Desulfoglucotropeolin (R03213, EC 2.4.1.195). Catalysed by N-hydroxythioamide S-beta-glucosyltransferase: 141598651.

This pathway is 2-Oxocarboxylic acid metabolism - Silene latifolia (white campion).
KEGG pathway slaf01210
Class: Pathway map

2-Oxocarboxylic acids, also called 2-oxo acids and alpha-keto acids, are the most elementary set of metabolites that includes pyruvate (2-oxopropanoate), 2-oxobutanoate, oxaloacetate (2-oxosuccinate) and 2-oxoglutarate. This diagram illustrates the architecture of chain extension and modification reaction modules for 2-oxocarboxylic acids. The chain extension module RM001 is a tricarboxylic pathway where acetyl-CoA derived carbon is used to extend the chain length by one. The chain modification modules RM002 (including RM032) and RM033, together with a reductive amination step (RC00006 or RC00036), generate basic and branched-chain amino acids, respectively. The modification module RM030 is used in the biosynthesis of glucosinolates, a class of plant secondary metabolites, for conversion to oxime followed by addition of thio-glucose moiety. Furthermore, the chain extension from 2-oxoadipate to 2-oxosuberate is followed by coenzyme B biosynthesis in methonogenic archaea.

Modules complete in this genome
Valine/isoleucine biosynthesis, pyruvate => valine / 2-oxobutanoate => isoleucine (M00019)
Ornithine biosynthesis, glutamate => ornithine (M00028)
Citrate cycle, first carbon oxidation, oxaloacetate => 2-oxoglutarate (M00010)
